stearate biosynthesis III (fungi) in an organism or community that the file does not name
Subsystem of bsubtilis (hollowjellyfish0405/GEM-Analysis-gapseq-AlphaGEM-Zebrafish), a genome-scale metabolic model of an organism or community that the file does not name. It holds 42 reactions and 24 genes.

1. Palmitoyl-CoA hydrolase (rxn00943_c0), EC 3.1.2.2
   H2O + Palmitoyl-CoA => H+ + CoA + Palmitate  (cytosol)
   KEGG R01274; MetaNetX MNXR99131

2. Butyryl-[acyl-carrier protein]:malonyl-CoA C-acyltransferase(decarboxylating, oxoacyl- and enoyl-reducing) (rxn05322_c0), EC 2.3.1.86
   H+ + NADH + But-2-enoyl-[acyl-carrier protein] => NAD + Butyryl-ACP  (cytosol)
   Genes: sp_O07610_O07610 or sp_O31826_O31826 or sp_P23971_P23971 or sp_P94547_P94547 or sp_P96575_P96575 or sp_P54616_P54616
   KEGG R04429; MetaNetX MNXR108883

3. butyryl-[acyl-carrier protein]:malonyl-[acyl-carrier-protein] C-acyltransferase (decarboxylating) (rxn05346_c0), EC 2.3.1.180
   H+ + Butyryl-ACP + Malonyl-acyl-carrierprotein- => CO2 + 3-Oxohexanoyl-[acp] + ACP  (cytosol)
   Genes: sp_O07610_O07610 or sp_O31826_O31826 or sp_P23971_P23971 or sp_P94547_P94547 or sp_P96575_P96575 or sp_O07600_O07600 or sp_O34340_O34340 or sp_O34746_O34746
   KEGG R04952; MetaNetX MNXR109245

4. (3R)-3-Hydroxyhexanoyl-[acyl-carrier-protein]:NADP+ oxidoreductase (rxn05337_c0), EC 2.3.1.86
   NADP + D-3-Hydroxyhexanoyl-[acp] <=> H+ + NADPH + 3-Oxohexanoyl-[acp]  (cytosol)
   Genes: sp_O07610_O07610 or sp_O31826_O31826 or sp_P23971_P23971 or sp_P94547_P94547 or sp_P96575_P96575 or sp_P51831_P51831
   KEGG R04953; MetaNetX MNXR94952

5. acetyl-CoA:[acyl-carrier-protein] S-acetyltransferase (rxn05349_c0), EC 2.3.1.38
   Acetyl-CoA + ACP <=> CoA + Acetyl-ACP  (cytosol)
   Genes: ((sp_O07610_O07610 or sp_O31826_O31826 or sp_P23971_P23971 or sp_P94547_P94547 or sp_P96575_P96575) and (sp_O31782_O31782 or sp_O31827_O31827 or sp_P40806_P40806 or sp_Q08787_Q08787) and (sp_P27206_P27206 or sp_P39845_P39845 or sp_P39846_P39846 or sp_P39847_P39847 or sp_P45745_P45745 or sp_P94459_P94459 or sp_Q04747_Q04747)) or sp_O07600_O07600 or sp_O34746_O34746
   KEGG R01624; MetaNetX MNXR95376

6. Acyl-[acyl-carrier-protein]:malonyl-[acyl-carrier-protein] C-acyltransferase (decarboxylating) (rxn05347_c0), EC 2.3.1.180
   H+ + Malonyl-acyl-carrierprotein- + Acetyl-ACP => CO2 + Acetoacetyl-ACP + ACP  (cytosol)
   Genes: sp_O07610_O07610 or sp_O31826_O31826 or sp_P23971_P23971 or sp_P94547_P94547 or sp_P96575_P96575 or sp_O07600_O07600 or sp_O34340_O34340 or sp_O34746_O34746
   KEGG R04355; MetaNetX MNXR100912

7. (3R)-3-Hydroxybutanoyl-[acyl-carrier protein]:NADP+ oxidoreductase (rxn05339_c0), EC 2.3.1.86
   NADP + (R)-3-Hydroxybutanoyl-[acyl-carrier protein] <=> H+ + NADPH + Acetoacetyl-ACP  (cytosol)
   Genes: sp_O07610_O07610 or sp_O31826_O31826 or sp_P23971_P23971 or sp_P94547_P94547 or sp_P96575_P96575 or sp_P51831_P51831
   KEGG R04533; MetaNetX MNXR94951

8. Malonyl-CoA:[acyl-carrier-protein] S-malonyltransferase (rxn05465_c0), EC 2.3.1.39
   Malonyl-CoA + ACP => CoA + Malonyl-acyl-carrierprotein-  (cytosol)
   Genes: sp_O07610_O07610 or sp_O31826_O31826 or sp_P23971_P23971 or sp_P94547_P94547 or sp_P96575_P96575 or sp_O34787_O34787 or sp_O34825_O34825
   KEGG R01626; MetaNetX MNXR101421

9. Octanoyl-[acyl-carrier protein]:malonyl-[acyl-carrier-protein] C-acyltransferase (decarboxylating) (rxn05343_c0), EC 2.3.1.180
   H+ + Octanoyl-ACP + Malonyl-acyl-carrierprotein- => CO2 + 3-oxodecanoyl-acp + ACP  (cytosol)
   Genes: sp_O07610_O07610 or sp_O31826_O31826 or sp_P23971_P23971 or sp_P94547_P94547 or sp_P96575_P96575 or sp_O07600_O07600 or sp_O34340_O34340 or sp_O34746_O34746
   KEGG R04960; MetaNetX MNXR109251

10. (3R)-3-Hydroxydecanoyl-[acyl-carrier-protein]:NADP+ oxidoreductase (rxn05338_c0), EC 2.3.1.86
   H+ + NADPH + 3-oxodecanoyl-acp => NADP + (R)-3-Hydroxydecanoyl-[acyl-carrier protein]  (cytosol)
   Genes: sp_O07610_O07610 or sp_O31826_O31826 or sp_P23971_P23971 or sp_P94547_P94547 or sp_P96575_P96575 or sp_P51831_P51831
   KEGG R04534; MetaNetX MNXR94941

11. (3R)-3-Hydroxybutanoyl-[acyl-carrier-protein] hydro-lyase (rxn05333_c0), EC 2.3.1.86
   (R)-3-Hydroxydecanoyl-[acyl-carrier protein] <=> H2O + (2E)-Decenoyl-[acp]  (cytosol)
   Genes: sp_O07610_O07610 or sp_O31826_O31826 or sp_P23971_P23971 or sp_P94547_P94547 or sp_P96575_P96575 or sp_P94584_P94584
   KEGG R04535; MetaNetX MNXR94876

12. Decanoyl-[acyl-carrier protein]:malonyl-CoA C-acyltransferase(decarboxylating, oxoacyl- and enoyl-reducing) (rxn05327_c0), EC 2.3.1.86
   H+ + NADH + (2E)-Decenoyl-[acp] => NAD + Decanoyl-ACP  (cytosol)
   Genes: sp_O07610_O07610 or sp_O31826_O31826 or sp_P23971_P23971 or sp_P94547_P94547 or sp_P96575_P96575 or sp_P54616_P54616
   KEGG R04961; MetaNetX MNXR109252

13. Decanoyl-[acyl-carrier protein]:malonyl-[acyl-carrier-protein] C-acyltransferase (decarboxylating) (rxn05348_c0), EC 2.3.1.180
   H+ + Decanoyl-ACP + Malonyl-acyl-carrierprotein- => CO2 + 3-oxododecanoyl-acp + ACP  (cytosol)
   Genes: sp_O07610_O07610 or sp_O31826_O31826 or sp_P23971_P23971 or sp_P94547_P94547 or sp_P96575_P96575 or sp_O07600_O07600 or sp_O34340_O34340 or sp_O34746_O34746
   KEGG R04963; MetaNetX MNXR109254

14. (3R)-3-Hydroxydodecanoyl-[acyl-carrier-protein]:NADP+ oxidoreductase (rxn05340_c0), EC 2.3.1.86
   NADP + D-3-Hydroxydodecanoyl-[acp] <=> H+ + NADPH + 3-oxododecanoyl-acp  (cytosol)
   Genes: sp_O07610_O07610 or sp_O31826_O31826 or sp_P23971_P23971 or sp_P94547_P94547 or sp_P96575_P96575 or sp_P51831_P51831
   KEGG R04964; MetaNetX MNXR94942

15. Tetradecanoyl-[acyl-carrier protein]:malonyl-[acyl-carrier-protein] C-acyltransferase (decarboxylating) (rxn05344_c0), EC 2.3.1.180
   H+ + Myristoyl-ACP + Malonyl-acyl-carrierprotein- => CO2 + 3-oxohexadecanoyl-acp + ACP  (cytosol)
   Genes: sp_O07610_O07610 or sp_O31826_O31826 or sp_P23971_P23971 or sp_P94547_P94547 or sp_P96575_P96575 or sp_O07600_O07600 or sp_O34340_O34340 or sp_O34746_O34746
   KEGG R04968; MetaNetX MNXR109257

16. (3R)-3-Hydroxypalmitoyl-[acyl-carrier-protein]:NADP+ oxidoreductase (rxn05336_c0), EC 2.3.1.86
   NADP + R-3-hydroxypalmitoyl-acyl-carrierprotein- <=> H+ + NADPH + 3-oxohexadecanoyl-acp  (cytosol)
   Genes: sp_O07610_O07610 or sp_O31826_O31826 or sp_P23971_P23971 or sp_P94547_P94547 or sp_P96575_P96575 or sp_P51831_P51831
   KEGG R04543; MetaNetX MNXR94946

17. dodecanoyl-[acyl-carrier-protein]:malonyl-[acyl-carrier-protein] C-acyltransferase (decarboxylating) (rxn05345_c0), EC 2.3.1.180
   H+ + Dodecanoyl-ACP + Malonyl-acyl-carrierprotein- => CO2 + 3-oxotetradecanoyl-acp + ACP  (cytosol)
   Genes: sp_O07610_O07610 or sp_O31826_O31826 or sp_P23971_P23971 or sp_P94547_P94547 or sp_P96575_P96575 or sp_O07600_O07600 or sp_O34340_O34340 or sp_O34746_O34746
   KEGG R04726; MetaNetX MNXR109082

18. (3R)-3-Hydroxytetradecanoyl-[acyl-carrier-protein]:NADP+ oxidoreductase (rxn05342_c0), EC 2.3.1.86
   NADP + HMA <=> H+ + NADPH + 3-oxotetradecanoyl-acp  (cytosol)
   Genes: sp_O07610_O07610 or sp_O31826_O31826 or sp_P23971_P23971 or sp_P94547_P94547 or sp_P96575_P96575 or sp_P51831_P51831
   KEGG R04566; MetaNetX MNXR94944

19. hexanoyl-[acyl-carrier protein]:malonyl-[acyl-carrier-protein] C-acyltransferase (decarboxylating) (rxn05350_c0), EC 2.3.1.180
   H+ + Hexanoyl-ACP + Malonyl-acyl-carrierprotein- => CO2 + 3-oxooctanoyl-acp + ACP  (cytosol)
   Genes: sp_O07610_O07610 or sp_O31826_O31826 or sp_P23971_P23971 or sp_P94547_P94547 or sp_P96575_P96575 or sp_O07600_O07600 or sp_O34340_O34340 or sp_O34746_O34746
   KEGG R04957; MetaNetX MNXR109248

20. (3R)-3-Hydroxyoctanoyl-[acyl-carrier-protein]:NADP+ oxidoreductase (rxn05341_c0), EC 2.3.1.86
   NADP + (R)-3-Hydroxyoctanoyl-[acyl-carrier protein] <=> H+ + NADPH + 3-oxooctanoyl-acp  (cytosol)
   Genes: sp_O07610_O07610 or sp_O31826_O31826 or sp_P23971_P23971 or sp_P94547_P94547 or sp_P96575_P96575 or sp_P51831_P51831
   KEGG R04536; MetaNetX MNXR94953

21. Dodecanoyl-[acyl-carrier protein]:malonyl-CoA C-acyltransferase(decarboxylating, oxoacyl- and enoyl-reducing) (rxn05324_c0), EC 2.3.1.86
   H+ + NADH + (2E)-Dodecenoyl-[acp] => NAD + Dodecanoyl-ACP  (cytosol)
   Genes: sp_O07610_O07610 or sp_O31826_O31826 or sp_P23971_P23971 or sp_P94547_P94547 or sp_P96575_P96575 or sp_P54616_P54616
   KEGG R04724; MetaNetX MNXR109080

22. (3R)-3-Hydroxybutanoyl-[acyl-carrier-protein] hydro-lyase (rxn05330_c0), EC 2.3.1.86
   D-3-Hydroxyhexanoyl-[acp] <=> H2O + (2E)-Hexenoyl-[acp]  (cytosol)
   Genes: sp_O07610_O07610 or sp_O31826_O31826 or sp_P23971_P23971 or sp_P94547_P94547 or sp_P96575_P96575 or sp_P94584_P94584
   KEGG R04954; MetaNetX MNXR94887

23. Hexanoyl-[acyl-carrier protein]:malonyl-CoA C-acyltransferase(decarboxylating, oxoacyl- and enoyl-reducing) (rxn05326_c0), EC 2.3.1.86
   H+ + NADH + (2E)-Hexenoyl-[acp] => NAD + Hexanoyl-ACP  (cytosol)
   Genes: sp_O07610_O07610 or sp_O31826_O31826 or sp_P23971_P23971 or sp_P94547_P94547 or sp_P96575_P96575 or sp_P54616_P54616
   KEGG R04955; MetaNetX MNXR109246

24. (3R)-3-Hydroxypalmitoyl-[acyl-carrier-protein] hydro-lyase (rxn05332_c0), EC 2.3.1.86
   R-3-hydroxypalmitoyl-acyl-carrierprotein- <=> H2O + (2E)-Hexadecenoyl-[acp]  (cytosol)
   Genes: sp_O07610_O07610 or sp_O31826_O31826 or sp_P23971_P23971 or sp_P94547_P94547 or sp_P96575_P96575 or sp_P94584_P94584
   KEGG R04544; MetaNetX MNXR94881

25. Hexadecanoyl-[acyl-carrier protein]:malonyl-CoA C-acyltransferase(decarboxylating, oxoacyl- and enoyl-reducing) (rxn05328_c0), EC 2.3.1.86
   H+ + NADH + (2E)-Hexadecenoyl-[acp] => NAD + hexadecanoyl-acp  (cytosol)
   Genes: sp_O07610_O07610 or sp_O31826_O31826 or sp_P23971_P23971 or sp_P94547_P94547 or sp_P96575_P96575 or sp_P54616_P54616
   KEGG R04969; MetaNetX MNXR109258

26. (3R)-3-Hydroxybutanoyl-[acyl-carrier-protein] hydro-lyase (rxn05334_c0), EC 2.3.1.86
   (R)-3-Hydroxyoctanoyl-[acyl-carrier protein] => H2O + (2E)-Octenoyl-[acp]  (cytosol)
   Genes: sp_O07610_O07610 or sp_O31826_O31826 or sp_P23971_P23971 or sp_P94547_P94547 or sp_P96575_P96575 or sp_P94584_P94584
   KEGG R04537; MetaNetX MNXR94888

27. Octanoyl-[acyl-carrier protein]:malonyl-CoA C-acyltransferase(decarboxylating, oxoacyl- and enoyl-reducing) (rxn05325_c0), EC 2.3.1.86
   H+ + NADH + (2E)-Octenoyl-[acp] => NAD + Octanoyl-ACP  (cytosol)
   Genes: sp_O07610_O07610 or sp_O31826_O31826 or sp_P23971_P23971 or sp_P94547_P94547 or sp_P96575_P96575 or sp_P54616_P54616
   KEGG R04958; MetaNetX MNXR109249

28. (3R)-3-Hydroxypalmitoyl-[acyl-carrier-protein] hydro-lyase (rxn05335_c0), EC 2.3.1.86
   HMA <=> H2O + (2E)-Tetradecenoyl-[acp]  (cytosol)
   Genes: sp_O07610_O07610 or sp_O31826_O31826 or sp_P23971_P23971 or sp_P94547_P94547 or sp_P96575_P96575 or sp_P94584_P94584
   KEGG R04568; MetaNetX MNXR94879

29. Tetradecanoyl-[acyl-carrier protein]:malonyl-CoA C-acyltransferase(decarboxylating, oxoacyl- and enoyl-reducing) (rxn05323_c0), EC 2.3.1.86
   H+ + NADH + (2E)-Tetradecenoyl-[acp] => NAD + Myristoyl-ACP  (cytosol)
   Genes: sp_O07610_O07610 or sp_O31826_O31826 or sp_P23971_P23971 or sp_P94547_P94547 or sp_P96575_P96575 or sp_P54616_P54616
   KEGG R04966; MetaNetX MNXR109255

30. decanoyl-CoA hydrolase (rxn08439_c0), EC 3.1.2.2
   H2O + Decanoyl-CoA => H+ + CoA + Decanoate  (cytosol)
   MetaNetX MNXR122908

31. lauroyl-CoA hydrolase (rxn08440_c0), EC 3.1.2.2
   H2O + Lauroyl-CoA => H+ + CoA + ddca  (cytosol)
   MetaNetX MNXR122907

32. myristoyl-CoA hydrolase (rxn08441_c0), EC 3.1.2.2
   H2O + Myristoyl-CoA => H+ + CoA + Myristic acid  (cytosol)
   MetaNetX MNXR122906

33. Stearoyl-CoA hydrolase (rxn08444_c0), EC 3.1.2.2
   H2O + strcoa => H+ + CoA + ocdca  (cytosol)
   KEGG R08174; MetaNetX MNXR99133

34. Icosanoyl-CoA hydrolase (rxn11710_c0), EC 3.1.2.2
   H2O + Icosanoyl-CoA => 2 H+ + CoA + Arachidic acid  (cytosol)
   KEGG R08175; MetaNetX MNXR111749

35. Oleoyl-CoA hydrolase (rxn11711_c0), EC 3.1.2.2
   H2O + Oleoyl-CoA => H+ + CoA + Oleate  (cytosol)
   KEGG R08176; MetaNetX MNXR111750

36. Linoleoyl-CoA hydrolase (rxn11712_c0), EC 3.1.2.2
   H2O + Linoleoyl-CoA => 2 H+ + CoA + Linoleate  (cytosol)
   KEGG R08177; MetaNetX MNXR99136

37. rxn11713 (rxn11713_c0), EC 3.1.2.2
   H2O + alpha-Linolenoyl-CoA => 2 H+ + CoA + Linolenate  (cytosol)
   KEGG R08178; MetaNetX MNXR99138

38. rxn11714 (rxn11714_c0), EC 3.1.2.2
   H2O + (5Z,8Z,11Z,14Z,17Z)-Icosapentaenoyl-CoA => 2 H+ + CoA + Eicosapentaenoic acid  (cytosol)
   KEGG R08179; MetaNetX MNXR111751

39. rxn11715 (rxn11715_c0), EC 3.1.2.2
   H2O + (4Z,7Z,10Z,13Z,16Z,19Z)-Docosahexaenoyl-CoA => 2 H+ + CoA + Docosahexaenoic acid  (cytosol)
   KEGG R08180; MetaNetX MNXR111752

40. rxn11716 (rxn11716_c0), EC 3.1.2.2
   H2O + gamma-Linolenoyl-CoA => 2 H+ + CoA + Gamolenic acid  (cytosol)
   KEGG R08181; MetaNetX MNXR111753

41. rxn11717 (rxn11717_c0), EC 3.1.2.2
   H2O + 8,11,14-Icosatrienoyl-CoA => 2 H+ + CoA + 8,11,14-Icosatrienoate  (cytosol)
   KEGG R08182; MetaNetX MNXR111754

42. rxn11718 (rxn11718_c0), EC 3.1.2.2
   H2O + Arachidonyl-CoA => 2 H+ + CoA + Arachidonate  (cytosol)
   KEGG R08183; MetaNetX MNXR111755